One subsystem of Nostoc-punctiforme (paromita98/RECONSTRUCTION-OF-GENOME-SCALE-METABOLIC-MODEL), a genome-scale metabolic model of Nostoc punctiforme: 4 reactions and 5 genes.

1. hydrogen-peroxide:hydrogen-peroxide oxidoreductase, EC 1.11.1.6, 1.11.1.21
   2 H2O2 -> 2 H2O + O2  (cytosol)
   Genes: NC_010628_1_297058_297912 or NC_010628_1_6479478_6480926
   KEGG R00009; MetaNetX MNXR96455

2. methanol:hydrogen-peroxide oxidoreductase, EC 1.11.1.6, 1.11.1.21
   H2O2 + Methanol -> 2 H2O + Formaldehyde  (cytosol)
   Genes: NC_010628_1_297058_297912 or NC_010628_1_6479478_6480926
   KEGG R00602; MetaNetX MNXR103159

3. Hydorogen-peroxide:hydrogen-peroxide oxidoreductase, EC 1.11.1.6, 1.11.1.21
   4 O2 + 2 3-Hydroxyanthranilate -> 2 H+ + 2 H2O2 + 2 O2- + Cinnavalininate  (cytosol)
   Genes: NC_010628_1_297058_297912 or NC_010628_1_6479478_6480926

4. Superoxide:superoxide oxidoreductase, EC 1.15.1.1
   2 H+ + 2 O2- -> H2O2 + O2  (cytosol)
   Genes: NC_010628_1_1973091_1973675 or NC_010628_1_6768264_6768860 or NC_010628_1_8015248_8014655

Subsystem: superoxide radicals degradation